One subsystem of KBase model GCF_000009865.1, a genome-scale metabolic model of Staphylococcus haemolyticus JCSC1435: 15 reactions and 12 genes.
The model file names no subsystems; reactions are grouped by the subsystem or pathway that their identifiers have in BiGG, VMH, KEGG or MetaCyc, so a group may be only a fragment of its pathway.

- Acetyl-CoA + L-Serine -> CoA + O-Acetyl-L-serine in the cytosol. acetyl-CoA:L-serine O-acetyltransferase (EC 2.3.1.30), encoded by SH_RS11945.
- H2S + O-Acetyl-L-serine -> Acetate + L-Cysteine in the cytosol. O3-acetyl-L-serine:hydrogen-sulfide 2-amino-2-carboxyethyltransferase (EC 2.5.1.47, 2.5.1.65), encoded by SH_RS12095.
- L-Cysteine + O-Acetyl-L-homoserine <-> Acetate + H+ + Cystathionine in the cytosol. O-Acetyl-L-homoserine succinate-lyase (adding cysteine) (EC 2.5.1.48), encoded by SH_RS12750.
- H2O + L-Cysteine -> NH3 + Pyruvate + H+ + H2S in the cytosol. L-Cysteine hydrogen-sulfide-lyase (deaminating; pyruvate-forming) (EC 4.1.99.1, 4.4.1.1, 4.4.1.28), encoded by SH_RS12365 or SH_RS12755.
- H2S + O-Succinyl-L-homoserine -> Succinate + Homocysteine in the cytosol. O4-succinyl-L-homoserine:hydrogen sulfide S-(3-amino-3-carboxypropyl)transferase (EC 2.5.1.-, 2.5.1.48), encoded by SH_RS02735.
- Homocysteine + 5-Methyltetrahydropteroyltri-L-glutamate <-> L-Methionine + Tetrahydropteroyltri-L-glutamate in the cytosol. 5-Methyltetrahydropteroyltri-L-glutamate:L-homocysteine S-methyltransferase (EC 2.1.1.14), encoded by SH_RS12765.
- H2O + ATP + L-Methionine -> Phosphate + PPi + S-Adenosyl-L-methionine + H+ in the cytosol. ATP:L-methionine S-adenosyltransferase (EC 2.5.1.6), encoded by SH_RS05570.
- H2O + L-Methionine + trdox <-> L-Methionine S-oxide + trdrd in the cytosol. L-methionine:oxidized-thioredoxin S-oxidoreductase (EC 1.8.4.13, 1.8.4.14), encoded by SH_RS01595 and SH_RS07220.
- H2S2O3 + O-Acetyl-L-homoserine + trdrd -> Acetate + H+ + Sulfite + Homocysteine + trdox in the cytosol. O-acetyl-L-homoserine acetate-lyase (L-homocysteine forming), encoded by SH_RS02735.
- Homocysteine + 5-Methyltetrahydrofolate -> L-Methionine + Tetrahydrofolate in the cytosol. 5-Methyltetrahydrofolate:L-homocysteine S-methyltransferase (EC 2.1.1.13), no gene assigned.
- H2S + O-Acetyl-L-homoserine -> Acetate + Homocysteine in the cytosol. O-acetyl-L-homoserine:hydrogen sulfide S-(3-amino-3-carboxypropyl)transferase (EC 2.5.1.49, 4.2.99.10), encoded by SH_RS02735.
- H2O + 5-Methylthioadenosine <-> Adenine + 5-Methylthio-D-ribose in the cytosol. Methylthioadenosine methylthioribohydrolase (EC 3.2.2.16, 3.2.2.9), encoded by SH_RS06420.
- H2O + S-Adenosyl-homocysteine <-> Adenine + S-Ribosylhomocysteine in the cytosol. S-Adenosyl-L-homocysteine homocysteinylribohydrolase (EC 3.2.2.9), encoded by SH_RS06420.
- H2O + O-Succinyl-L-homoserine -> NH3 + Succinate + H+ + 2-Oxobutyrate in the cytosol. O-Succinyl-L-homoserine succinate-lyase (deaminating; 2-oxobutanoate-forming) (EC 2.5.1.48, 4.3.1.-), encoded by SH_RS12750.
- Acetyl-CoA + L-Homoserine -> CoA + O-Acetyl-L-homoserine in the cytosol. Acetyl-CoA:L-homoserine O-acetyltransferase (EC 2.3.1.31), encoded by SH_RS00055.

Genes: SH_RS11945, SH_RS06420, SH_RS12095, SH_RS02735, SH_RS12765, SH_RS12365, SH_RS12755, SH_RS05570, SH_RS12750, SH_RS01595, SH_RS07220, SH_RS00055

Subsystem: Cysteine and methionine metabolism